Transport, peroxisomal in Homo sapiens (part 4 of 6)
Subsystem of Male whole body metabolic reconstruction, Harvetta. (Digital-Metabolic-Twin-Centre/gpuGEM), a genome-scale metabolic model of Homo sapiens. It holds 1258 reactions and 10 genes.

637. Hydrogen Peroxide Peroxisomal Transport via Diffusion (Thyroidgland_H2O2tp)
   Hydrogen peroxide [cytosol] <=> Hydrogen peroxide [compartment x]
   MetaNetX MNXR98640

638. Hydroxymethylglutaryl Coenzyme A Reversible Peroxisomal Transport (Thyroidgland_HMGCOAtx)
   3-Hydroxy-3-methylglutaryl-CoA [cytosol] <=> 3-Hydroxy-3-methylglutaryl-CoA [compartment x]
   MetaNetX MNXR100661

639. Hypoxanthine Diffusion in Peroxisome (Thyroidgland_HXANtx)
   Hypoxanthine [cytosol] => Hypoxanthine [compartment x]
   MetaNetX MNXR100749

640. "Transport of NADPH, Peroxisome" (Thyroidgland_NADPHtxu)
   NADPH [cytosol] => NADPH [compartment x]
   MetaNetX MNXR101894

641. "Transport of NADP, Peroxisome" (Thyroidgland_NADPtxu)
   NADP [compartment x] => NADP [cytosol]
   MetaNetX MNXR101896

642. "Transport of Oxygen, Peroxisomal" (Thyroidgland_O2tp)
   Oxygen [cytosol] <=> Oxygen [compartment x]
   MetaNetX MNXR102090

643. "Transport of Sarcosine, Peroxisomal" (Thyroidgland_SARCStp)
   Sarcosine [cytosol] => Sarcosine [compartment x]
   MetaNetX MNXR104273

644. Fatty Acid Intracellular Transport (Thyroidgland_STCOAtx)
   Stearoyl-CoA [cytosol] <=> Stearoyl-CoA [compartment x]
   MetaNetX MNXR104598

645. Urate Export from Peroxisome (Thyroidgland_URATEtx)
   Uric acid [compartment x] => Uric acid [cytosol]
   MetaNetX MNXR105145

646. Xanthine Diffusion in Peroxisome (Thyroidgland_XANtx)
   Xanthine [cytosol] => Xanthine [compartment x]
   MetaNetX MNXR105226

647. Mct 1 Transport Reaction (Thyroidgland_r0954)
   Mevalonic acid [cytosol] <=> Mevalonic acid [compartment x]
   Genes: SLC16A1
   MetaNetX MNXR105406

648. Cot Facilitated Diffusion (Thyroidgland_r0997)
   L-Carnitine [cytosol] + L-Octanoylcarnitine [compartment x] => L-Carnitine [compartment x] + L-Octanoylcarnitine [cytosol]
   Genes: CROT
   MetaNetX MNXR105416

649. ATP-Binding Cassette (ABC) Tcdb:3.A.1.203.3 (Thyroidgland_r2497)
   H2O [cytosol] + ATP [cytosol] + Arachidonic acid [cytosol] => Hydrogen Ion [cytosol] + ADP [cytosol] + Phosphate [cytosol] + Arachidonic acid [compartment x]
   Genes: ABCD1
   MetaNetX MNXR105486

650. Transport of Docosapentenoylcoa into Peroxisomes. (Thyroidgland_DCSPTN1COAtxc)
   H2O [cytosol] + ATP [cytosol] + "Docosa-4,7,10,13,16-pentaenoyl CoA" [cytosol] => Hydrogen Ion [cytosol] + ADP [cytosol] + Phosphate [cytosol] + "Docosa-4,7,10,13,16-pentaenoyl CoA" [compartment x]
   Genes: ABCD1 and ABCD2
   MetaNetX MNXR97195

651. Transport of Stearidonylcoa into Peroxisomes. (Thyroidgland_STRDNCCOAtxc)
   H2O [cytosol] + ATP [cytosol] + Stearidonoyl CoA [cytosol] => Hydrogen Ion [cytosol] + ADP [cytosol] + Phosphate [cytosol] + Stearidonoyl CoA [compartment x]
   Genes: ABCD1
   MetaNetX MNXR104601

652. Lactate Transport (Thyroidgland_LACLt)
   L-Lactic acid [compartment x] => L-Lactic acid [cytosol]
   MetaNetX MNXR100999

653. HMR_1135 (Thyroidgland_HMR_1135), EC 6.2.1.3
   20-Carboxy-leukotriene B4 [cytosol] <=> 20-Carboxy-leukotriene B4 [compartment x]

654. HMR_1242 (Thyroidgland_HMR_1242)
   "20-COOH-10,11-Dihydro-Leukotriene B4" [cytosol] <=> "20-COOH-10,11-Dihydro-Leukotriene B4" [compartment x]

655. HMR_3867 (Thyroidgland_HMR_3867), EC 3.1.1.13
   Formaldehyde [cytosol] <=> Formaldehyde [compartment x]

656. Fatty Acid Intracellular Transport (Pthyroidgland_ARACHDCOAtx)
   Arachidonyl-CoA [cytosol] <=> Arachidonyl-CoA [compartment x]
   MetaNetX MNXR95917

657. "Transport of Coenzyme A, Peroxisome" (Pthyroidgland_COAtp)
   CoA [cytosol] <=> CoA [compartment x]
   MetaNetX MNXR96815

658. Fatty Acid Intracellular Transport (Pthyroidgland_DCSPTN1COAtx)
   "Docosa-4,7,10,13,16-pentaenoyl CoA" [cytosol] <=> "Docosa-4,7,10,13,16-pentaenoyl CoA" [compartment x]
   MetaNetX MNXR97194

659. "Transport of FADH2, Peroxisomal" (Pthyroidgland_FADH2tx)
   FADH [cytosol] <=> FADH [compartment x]
   MetaNetX MNXR99212

660. "Transport of FAD, Peroxisomal" (Pthyroidgland_FADtx)
   FAD [cytosol] <=> FAD [compartment x]
   MetaNetX MNXR99217

661. "Glyoxylate Transport, Peroxisomal" (Pthyroidgland_GLXtp)
   Glyoxylic acid [cytosol] <=> Glyoxylic acid [compartment x]
   MetaNetX MNXR100306

662. "Transport of Glycine, Passive, Peroxisomal" (Pthyroidgland_GLYtp)
   Glycine [cytosol] <=> Glycine [compartment x]
   MetaNetX MNXR100371

663. "H2O Transport, Peroxisomal" (Pthyroidgland_H2Otp)
   H2O [cytosol] <=> H2O [compartment x]
   MetaNetX MNXR98641

664. Hydroxymethylglutaryl Coenzyme A Reversible Peroxisomal Transport (Pthyroidgland_HMGCOAtx)
   3-Hydroxy-3-methylglutaryl-CoA [cytosol] <=> 3-Hydroxy-3-methylglutaryl-CoA [compartment x]
   MetaNetX MNXR100661

665. "Transport of NADPH, Peroxisome" (Pthyroidgland_NADPHtxu)
   NADPH [cytosol] => NADPH [compartment x]
   MetaNetX MNXR101894

666. "Transport of NADP, Peroxisome" (Pthyroidgland_NADPtxu)
   NADP [compartment x] => NADP [cytosol]
   MetaNetX MNXR101896

667. "Transport of Oxygen, Peroxisomal" (Pthyroidgland_O2tp)
   Oxygen [cytosol] <=> Oxygen [compartment x]
   MetaNetX MNXR102090

668. Fatty Acid Intracellular Transport (Pthyroidgland_OCCOAtx)
   Octanoyl-CoA [cytosol] <=> Octanoyl-CoA [compartment x]
   MetaNetX MNXR102138

669. Oxalate Transport Out of Peroxisome (Pthyroidgland_OXAtp)
   Oxalic acid [compartment x] => Oxalic acid [cytosol]
   MetaNetX MNXR102238

670. "Transport of Sarcosine, Peroxisomal" (Pthyroidgland_SARCStp)
   Sarcosine [cytosol] => Sarcosine [compartment x]
   MetaNetX MNXR104273

671. Sterol Carrier Protein 2 (Pthyroidgland_SCP21x)
   Phytanoyl Coenzyme A [cytosol] <=> Phytanoyl Coenzyme A [compartment x]
   Genes: SCP2
   MetaNetX MNXR104293

672. Mct 1 Transport Reaction (Pthyroidgland_r0954)
   Mevalonic acid [cytosol] <=> Mevalonic acid [compartment x]
   Genes: SLC16A1
   MetaNetX MNXR105406

673. Cot Facilitated Diffusion (Pthyroidgland_r0997)
   L-Carnitine [cytosol] + L-Octanoylcarnitine [compartment x] => L-Carnitine [compartment x] + L-Octanoylcarnitine [cytosol]
   Genes: CROT
   MetaNetX MNXR105416

674. Facilitated Diffusion (Pthyroidgland_r1003)
   L-Carnitine [cytosol] + Linoleyl carnitine [compartment x] => L-Carnitine [compartment x] + Linoleyl carnitine [cytosol]
   MetaNetX MNXR105419

675. Free Diffusion (Pthyroidgland_r1428)
   Dihydroxyacetone phosphate [cytosol] <=> Dihydroxyacetone phosphate [compartment x]
   MetaNetX MNXR97366

676. Free Diffusion (Pthyroidgland_r1429)
   Glycerol 3-phosphate [cytosol] <=> Glycerol 3-phosphate [compartment x]

677. ATP-Binding Cassette (ABC) Tcdb:3.A.1.203.3 (Pthyroidgland_r2497)
   H2O [cytosol] + ATP [cytosol] + Arachidonic acid [cytosol] => Hydrogen Ion [cytosol] + ADP [cytosol] + Phosphate [cytosol] + Arachidonic acid [compartment x]
   Genes: ABCD1
   MetaNetX MNXR105486

678. "H Transporter, Peroxisome" (Pthyroidgland_Htx)
   Hydrogen Ion [cytosol] <=> Hydrogen Ion [compartment x]
   MetaNetX MNXR100765

679. Major Facilitator (Mfs) Tcdb:2.A.1.13.1 (Pthyroidgland_r2516)
   Hydrogen Ion [compartment x] + L-Lactic acid [compartment x] <=> Hydrogen Ion [cytosol] + L-Lactic acid [cytosol]
   Genes: SLC16A1
   MetaNetX MNXR101277

680. Transport of Docosapentenoylcoa into Peroxisomes. (Pthyroidgland_DCSPTN1COAtxc)
   H2O [cytosol] + ATP [cytosol] + "Docosa-4,7,10,13,16-pentaenoyl CoA" [cytosol] => Hydrogen Ion [cytosol] + ADP [cytosol] + Phosphate [cytosol] + "Docosa-4,7,10,13,16-pentaenoyl CoA" [compartment x]
   Genes: ABCD1 and ABCD2
   MetaNetX MNXR97195

681. Transport of Phytanoylcoa from Cytosol to Peroxisomes. (Pthyroidgland_SCP21cx)
   H2O [cytosol] + ATP [cytosol] + Phytanoyl Coenzyme A [cytosol] => Hydrogen Ion [cytosol] + ADP [cytosol] + Phosphate [cytosol] + Phytanoyl Coenzyme A [compartment x]
   Genes: ABCD3
   MetaNetX MNXR104292

682. Transport of Stearidonylcoa into Peroxisomes. (Pthyroidgland_STRDNCCOAtxc)
   H2O [cytosol] + ATP [cytosol] + Stearidonoyl CoA [cytosol] => Hydrogen Ion [cytosol] + ADP [cytosol] + Phosphate [cytosol] + Stearidonoyl CoA [compartment x]
   Genes: ABCD1
   MetaNetX MNXR104601

683. Transport Reaction for Malate (Pthyroidgland_MAL_Ltx)
   L-Malic acid [compartment x] <=> L-Malic acid [cytosol]
   MetaNetX MNXR101367

684. HMR_1135 (Pthyroidgland_HMR_1135), EC 6.2.1.3
   20-Carboxy-leukotriene B4 [cytosol] <=> 20-Carboxy-leukotriene B4 [compartment x]

685. HMR_1242 (Pthyroidgland_HMR_1242)
   "20-COOH-10,11-Dihydro-Leukotriene B4" [cytosol] <=> "20-COOH-10,11-Dihydro-Leukotriene B4" [compartment x]

686. HMR_3867 (Pthyroidgland_HMR_3867), EC 3.1.1.13
   Formaldehyde [cytosol] <=> Formaldehyde [compartment x]

687. HMR_9680 (Pthyroidgland_HMR_9680)
   Oxalacetic acid [compartment x] <=> Oxalacetic acid [cytosol]

688. "ADP Transporter, Peroxisomal" (Stomach_ADPtx)
   ADP [cytosol] <=> ADP [compartment x]
   MetaNetX MNXR95484

689. "AMP Transporter, Peroxisome" (Stomach_AMPtp)
   AMP [cytosol] <=> AMP [compartment x]
   MetaNetX MNXR95830

690. Fatty Acid Intracellular Transport (Stomach_ARACHDCOAtx)
   Arachidonyl-CoA [cytosol] <=> Arachidonyl-CoA [compartment x]
   MetaNetX MNXR95917

691. CO2 Peroxisomal Transport (Stomach_CO2tp)
   CO2 [cytosol] <=> CO2 [compartment x]
   MetaNetX MNXR96810

692. Fatty Acid Intracellular Transport (Stomach_DCSPTN1COAtx)
   "Docosa-4,7,10,13,16-pentaenoyl CoA" [cytosol] <=> "Docosa-4,7,10,13,16-pentaenoyl CoA" [compartment x]
   MetaNetX MNXR97194

693. "Transport of FADH2, Peroxisomal" (Stomach_FADH2tx)
   FADH [cytosol] <=> FADH [compartment x]
   MetaNetX MNXR99212

694. "Transport of FAD, Peroxisomal" (Stomach_FADtx)
   FAD [cytosol] <=> FAD [compartment x]
   MetaNetX MNXR99217

695. "Lipid, Flip-Flop Intracellular Transport" (Stomach_FRDPtr)
   Farnesyl pyrophosphate [compartment x] <=> Farnesyl pyrophosphate [endoplasmic reticulum]
   MetaNetX MNXR99646

696. "Transport of Glycine, Passive, Peroxisomal" (Stomach_GLYtp)
   Glycine [cytosol] <=> Glycine [compartment x]
   MetaNetX MNXR100371

697. Hydroxymethylglutaryl Coenzyme A Reversible Peroxisomal Transport (Stomach_HMGCOAtx)
   3-Hydroxy-3-methylglutaryl-CoA [cytosol] <=> 3-Hydroxy-3-methylglutaryl-CoA [compartment x]
   MetaNetX MNXR100661

698. "Isopentenyl Diphosphate Transport, Peroxisomal" (Stomach_IPDPtx)
   Isopentenyl pyrophosphate [compartment x] <=> Isopentenyl pyrophosphate [cytosol]
   MetaNetX MNXR100876

699. "Transport of NADPH, Peroxisome" (Stomach_NADPHtxu)
   NADPH [cytosol] => NADPH [compartment x]
   MetaNetX MNXR101894

700. "Transport of NADP, Peroxisome" (Stomach_NADPtxu)
   NADP [compartment x] => NADP [cytosol]
   MetaNetX MNXR101896

701. "Transport of Oxygen, Peroxisomal" (Stomach_O2tp)
   Oxygen [cytosol] <=> Oxygen [compartment x]
   MetaNetX MNXR102090

702. Fatty Acid Intracellular Transport (Stomach_OCCOAtx)
   Octanoyl-CoA [cytosol] <=> Octanoyl-CoA [compartment x]
   MetaNetX MNXR102138

703. "Phosphate Transporter, Peroxisome" (Stomach_PItx)
   Phosphate [cytosol] <=> Phosphate [compartment x]
   MetaNetX MNXR102871

704. "Transport of Sarcosine, Peroxisomal" (Stomach_SARCStp)
   Sarcosine [cytosol] => Sarcosine [compartment x]
   MetaNetX MNXR104273

705. Mct 1 Transport Reaction (Stomach_r0954)
   Mevalonic acid [cytosol] <=> Mevalonic acid [compartment x]
   Genes: SLC16A1
   MetaNetX MNXR105406

706. Cot Facilitated Diffusion (Stomach_r0997)
   L-Carnitine [cytosol] + L-Octanoylcarnitine [compartment x] => L-Carnitine [compartment x] + L-Octanoylcarnitine [cytosol]
   Genes: CROT
   MetaNetX MNXR105416

707. Facilitated Diffusion (Stomach_r1003)
   L-Carnitine [cytosol] + Linoleyl carnitine [compartment x] => L-Carnitine [compartment x] + Linoleyl carnitine [cytosol]
   MetaNetX MNXR105419

708. ATP-Binding Cassette (ABC) Tcdb:3.A.1.203.3 (Stomach_r2497)
   H2O [cytosol] + ATP [cytosol] + Arachidonic acid [cytosol] => Hydrogen Ion [cytosol] + ADP [cytosol] + Phosphate [cytosol] + Arachidonic acid [compartment x]
   Genes: ABCD1
   MetaNetX MNXR105486

709. "H Transporter, Peroxisome" (Stomach_Htx)
   Hydrogen Ion [cytosol] <=> Hydrogen Ion [compartment x]
   MetaNetX MNXR100765

710. Major Facilitator (Mfs) Tcdb:2.A.1.13.1 (Stomach_r2516)
   Hydrogen Ion [compartment x] + L-Lactic acid [compartment x] <=> Hydrogen Ion [cytosol] + L-Lactic acid [cytosol]
   Genes: SLC16A1
   MetaNetX MNXR101277

711. ATP-Binding Cassette (ABC) Tcdb:3.A.1.203.1 (Stomach_r2517)
   H2O [cytosol] + ATP [cytosol] + "3a,7a,12a-Trihydroxy-5b-cholestanoic acid" [cytosol] => Hydrogen Ion [cytosol] + ADP [cytosol] + Phosphate [cytosol] + "3a,7a,12a-Trihydroxy-5b-cholestanoic acid" [compartment x]
   Genes: ABCD3
   MetaNetX MNXR106326

712. HMR_1623 (Stomach_HMR_1623), EC 1.1.1.270
   "3a,7a,12a-Trihydroxy-5b-cholestanoic acid" [cytosol] <=> "3a,7a,12a-Trihydroxy-5b-cholestanoic acid" [compartment x]

713. Transport of Docosapentenoylcoa into Peroxisomes. (Stomach_DCSPTN1COAtxc)
   H2O [cytosol] + ATP [cytosol] + "Docosa-4,7,10,13,16-pentaenoyl CoA" [cytosol] => Hydrogen Ion [cytosol] + ADP [cytosol] + Phosphate [cytosol] + "Docosa-4,7,10,13,16-pentaenoyl CoA" [compartment x]
   Genes: ABCD1 and ABCD2
   MetaNetX MNXR97195

714. Transport of Stearidonylcoa into Peroxisomes. (Stomach_STRDNCCOAtxc)
   H2O [cytosol] + ATP [cytosol] + Stearidonoyl CoA [cytosol] => Hydrogen Ion [cytosol] + ADP [cytosol] + Phosphate [cytosol] + Stearidonoyl CoA [compartment x]
   Genes: ABCD1
   MetaNetX MNXR104601

715. Transport Reaction for Malate (Stomach_MAL_Ltx)
   L-Malic acid [compartment x] <=> L-Malic acid [cytosol]
   MetaNetX MNXR101367

716. HMR_3106 (Stomach_HMR_3106)
   Acetyl-CoA [cytosol] <=> Acetyl-CoA [compartment x]

717. HMR_3867 (Stomach_HMR_3867), EC 3.1.1.13
   Formaldehyde [cytosol] <=> Formaldehyde [compartment x]

718. HMR_9680 (Stomach_HMR_9680)
   Oxalacetic acid [compartment x] <=> Oxalacetic acid [cytosol]

719. Fatty Acid Intracellular Transport (Ovary_ARACHDCOAtx)
   Arachidonyl-CoA [cytosol] <=> Arachidonyl-CoA [compartment x]
   MetaNetX MNXR95917

720. Fatty Acid Intracellular Transport (Ovary_DCSPTN1COAtx)
   "Docosa-4,7,10,13,16-pentaenoyl CoA" [cytosol] <=> "Docosa-4,7,10,13,16-pentaenoyl CoA" [compartment x]
   MetaNetX MNXR97194

721. Bile Acid Intracellular Transport (Ovary_DGCHOLtx)
   Chenodeoxycholic acid glycine conjugate [compartment x] <=> Chenodeoxycholic acid glycine conjugate [cytosol]
   MetaNetX MNXR97264

722. "Lipid, Flip-Flop Intracellular Transport" (Ovary_DHCHOLESTANATEtm)
   "3a,7a-Dihydroxycoprostanic acid" [mitochondrion] <=> "3a,7a-Dihydroxycoprostanic acid" [compartment x]
   MetaNetX MNXR97377

723. "Transport of FADH2, Peroxisomal" (Ovary_FADH2tx)
   FADH [cytosol] <=> FADH [compartment x]
   MetaNetX MNXR99212

724. "Transport of FAD, Peroxisomal" (Ovary_FADtx)
   FAD [cytosol] <=> FAD [compartment x]
   MetaNetX MNXR99217

725. "Transport of Glycine, Passive, Peroxisomal" (Ovary_GLYtp)
   Glycine [cytosol] <=> Glycine [compartment x]
   MetaNetX MNXR100371

726. Hydrogen Peroxide Peroxisomal Transport via Diffusion (Ovary_H2O2tp)
   Hydrogen peroxide [cytosol] <=> Hydrogen peroxide [compartment x]
   MetaNetX MNXR98640

727. "H2O Transport, Peroxisomal" (Ovary_H2Otp)
   H2O [cytosol] <=> H2O [compartment x]
   MetaNetX MNXR98641

728. "Transport of Oxygen, Peroxisomal" (Ovary_O2tp)
   Oxygen [cytosol] <=> Oxygen [compartment x]
   MetaNetX MNXR102090

729. "Diphosphate Transporter, Peroxisome" (Ovary_PPItx)
   Pyrophosphate [cytosol] <=> Pyrophosphate [compartment x]
   MetaNetX MNXR103112

730. "Transport of Sarcosine, Peroxisomal" (Ovary_SARCStp)
   Sarcosine [cytosol] => Sarcosine [compartment x]
   MetaNetX MNXR104273

731. "Lipid, Flip-Flop Intracellular Transport" (Ovary_THCHOLSTOICtm)
   "3a,7a,12a-Trihydroxy-5b-cholestanoic acid" [mitochondrion] <=> "3a,7a,12a-Trihydroxy-5b-cholestanoic acid" [compartment x]
   MetaNetX MNXR104803

732. HMR_1623 (Ovary_HMR_1623), EC 1.1.1.270
   "3a,7a,12a-Trihydroxy-5b-cholestanoic acid" [cytosol] <=> "3a,7a,12a-Trihydroxy-5b-cholestanoic acid" [compartment x]

733. Postulated Transport Reaction (Ovary_r0990)
   Choloyl-CoA [compartment x] <=> Choloyl-CoA [cytosol]
   MetaNetX MNXR105412

734. Postulated Transport Reaction (Ovary_r1019)
   Chenodeoxycholoyl-CoA [compartment x] <=> Chenodeoxycholoyl-CoA [cytosol]
   MetaNetX MNXR105425

735. Mitochondrial Carrier (Mc) Tcdb:2.A.29.7.2 (Ovary_r1147)
   Oxoglutaric acid [cytosol] + Isocitric acid [mitochondrion] <=> Oxoglutaric acid [mitochondrion] + Isocitric acid [cytosol]
   Genes: SLC25A1

736. Active Transport (Ovary_r1148)
   Oxoglutaric acid [cytosol] + Isocitric acid [compartment x] <=> Oxoglutaric acid [compartment x] + Isocitric acid [cytosol]
   MetaNetX MNXR95658

737. "Akg Transporter, Peroxisome" (Ovary_AKGtp)
   Oxoglutaric acid [cytosol] <=> Oxoglutaric acid [compartment x]
   MetaNetX MNXR95663

738. Postulated Transport Reaction (Ovary_r1292)
   Propionyl-CoA [cytosol] <=> Propionyl-CoA [compartment x]
   MetaNetX MNXR103102

739. ATP-Binding Cassette (ABC) Tcdb:3.A.1.203.3 (Ovary_r2497)
   H2O [cytosol] + ATP [cytosol] + Arachidonic acid [cytosol] => Hydrogen Ion [cytosol] + ADP [cytosol] + Phosphate [cytosol] + Arachidonic acid [compartment x]
   Genes: ABCD1
   MetaNetX MNXR105486

740. "H Transporter, Peroxisome" (Ovary_Htx)
   Hydrogen Ion [cytosol] <=> Hydrogen Ion [compartment x]
   MetaNetX MNXR100765

741. ATP-Binding Cassette (ABC) Tcdb:3.A.1.203.1 (Ovary_r2517)
   H2O [cytosol] + ATP [cytosol] + "3a,7a,12a-Trihydroxy-5b-cholestanoic acid" [cytosol] => Hydrogen Ion [cytosol] + ADP [cytosol] + Phosphate [cytosol] + "3a,7a,12a-Trihydroxy-5b-cholestanoic acid" [compartment x]
   Genes: ABCD3
   MetaNetX MNXR106326

742. Transport of Docosapentenoylcoa into Peroxisomes. (Ovary_DCSPTN1COAtxc)
   H2O [cytosol] + ATP [cytosol] + "Docosa-4,7,10,13,16-pentaenoyl CoA" [cytosol] => Hydrogen Ion [cytosol] + ADP [cytosol] + Phosphate [cytosol] + "Docosa-4,7,10,13,16-pentaenoyl CoA" [compartment x]
   Genes: ABCD1 and ABCD2
   MetaNetX MNXR97195

743. Lactate Transport (Ovary_LACLt)
   L-Lactic acid [compartment x] => L-Lactic acid [cytosol]
   MetaNetX MNXR100999

744. HMR_1104 (Ovary_HMR_1104)
   Leukotriene B4 [cytosol] <=> Leukotriene B4 [compartment x]

745. HMR_1283 (Ovary_HMR_1283)
   "10,11-Dihydro-12-Epi-Leukotriene B4" [cytosol] <=> "10,11-Dihydro-12-Epi-Leukotriene B4" [compartment x]

746. HMR_3867 (Ovary_HMR_3867), EC 3.1.1.13
   Formaldehyde [cytosol] <=> Formaldehyde [compartment x]

747. "ADP Transporter, Peroxisomal" (Uterus_ADPtx)
   ADP [cytosol] <=> ADP [compartment x]
   MetaNetX MNXR95484

748. "AMP Transporter, Peroxisome" (Uterus_AMPtp)
   AMP [cytosol] <=> AMP [compartment x]
   MetaNetX MNXR95830

749. Fatty Acid Intracellular Transport (Uterus_ARACHDCOAtx)
   Arachidonyl-CoA [cytosol] <=> Arachidonyl-CoA [compartment x]
   MetaNetX MNXR95917

750. CO2 Peroxisomal Transport (Uterus_CO2tp)
   CO2 [cytosol] <=> CO2 [compartment x]
   MetaNetX MNXR96810

751. "Transport of Coenzyme A, Peroxisome" (Uterus_COAtp)
   CoA [cytosol] <=> CoA [compartment x]
   MetaNetX MNXR96815

752. Fatty Acid Intracellular Transport (Uterus_DCSPTN1COAtx)
   "Docosa-4,7,10,13,16-pentaenoyl CoA" [cytosol] <=> "Docosa-4,7,10,13,16-pentaenoyl CoA" [compartment x]
   MetaNetX MNXR97194

753. "Transport of FADH2, Peroxisomal" (Uterus_FADH2tx)
   FADH [cytosol] <=> FADH [compartment x]
   MetaNetX MNXR99212

754. "Transport of FAD, Peroxisomal" (Uterus_FADtx)
   FAD [cytosol] <=> FAD [compartment x]
   MetaNetX MNXR99217

755. "Lipid, Flip-Flop Intracellular Transport" (Uterus_FRDPtr)
   Farnesyl pyrophosphate [compartment x] <=> Farnesyl pyrophosphate [endoplasmic reticulum]
   MetaNetX MNXR99646

756. "Transport of Glycine, Passive, Peroxisomal" (Uterus_GLYtp)
   Glycine [cytosol] <=> Glycine [compartment x]
   MetaNetX MNXR100371

757. "H2O Transport, Peroxisomal" (Uterus_H2Otp)
   H2O [cytosol] <=> H2O [compartment x]
   MetaNetX MNXR98641

758. Hydroxymethylglutaryl Coenzyme A Reversible Peroxisomal Transport (Uterus_HMGCOAtx)
   3-Hydroxy-3-methylglutaryl-CoA [cytosol] <=> 3-Hydroxy-3-methylglutaryl-CoA [compartment x]
   MetaNetX MNXR100661

759. "Isopentenyl Diphosphate Transport, Peroxisomal" (Uterus_IPDPtx)
   Isopentenyl pyrophosphate [compartment x] <=> Isopentenyl pyrophosphate [cytosol]
   MetaNetX MNXR100876

760. "Transport of NADPH, Peroxisome" (Uterus_NADPHtxu)
   NADPH [cytosol] => NADPH [compartment x]
   MetaNetX MNXR101894

761. "Transport of NADP, Peroxisome" (Uterus_NADPtxu)
   NADP [compartment x] => NADP [cytosol]
   MetaNetX MNXR101896

762. "Transport of Oxygen, Peroxisomal" (Uterus_O2tp)
   Oxygen [cytosol] <=> Oxygen [compartment x]
   MetaNetX MNXR102090

763. Fatty Acid Intracellular Transport (Uterus_OCCOAtx)
   Octanoyl-CoA [cytosol] <=> Octanoyl-CoA [compartment x]
   MetaNetX MNXR102138

764. "Phosphate Transporter, Peroxisome" (Uterus_PItx)
   Phosphate [cytosol] <=> Phosphate [compartment x]
   MetaNetX MNXR102871

765. "Transport of Sarcosine, Peroxisomal" (Uterus_SARCStp)
   Sarcosine [cytosol] => Sarcosine [compartment x]
   MetaNetX MNXR104273

766. Mct 1 Transport Reaction (Uterus_r0954)
   Mevalonic acid [cytosol] <=> Mevalonic acid [compartment x]
   Genes: SLC16A1
   MetaNetX MNXR105406

767. Cot Facilitated Diffusion (Uterus_r0997)
   L-Carnitine [cytosol] + L-Octanoylcarnitine [compartment x] => L-Carnitine [compartment x] + L-Octanoylcarnitine [cytosol]
   Genes: CROT
   MetaNetX MNXR105416

768. Facilitated Diffusion (Uterus_r1003)
   L-Carnitine [cytosol] + Linoleyl carnitine [compartment x] => L-Carnitine [compartment x] + Linoleyl carnitine [cytosol]
   MetaNetX MNXR105419

769. Free Diffusion (Uterus_r1428)
   Dihydroxyacetone phosphate [cytosol] <=> Dihydroxyacetone phosphate [compartment x]
   MetaNetX MNXR97366

770. Free Diffusion (Uterus_r1429)
   Glycerol 3-phosphate [cytosol] <=> Glycerol 3-phosphate [compartment x]

771. ATP-Binding Cassette (ABC) Tcdb:3.A.1.203.3 (Uterus_r2497)
   H2O [cytosol] + ATP [cytosol] + Arachidonic acid [cytosol] => Hydrogen Ion [cytosol] + ADP [cytosol] + Phosphate [cytosol] + Arachidonic acid [compartment x]
   Genes: ABCD1
   MetaNetX MNXR105486

772. "H Transporter, Peroxisome" (Uterus_Htx)
   Hydrogen Ion [cytosol] <=> Hydrogen Ion [compartment x]
   MetaNetX MNXR100765

773. Major Facilitator (Mfs) Tcdb:2.A.1.13.1 (Uterus_r2516)
   Hydrogen Ion [compartment x] + L-Lactic acid [compartment x] <=> Hydrogen Ion [cytosol] + L-Lactic acid [cytosol]
   Genes: SLC16A1
   MetaNetX MNXR101277

774. ATP-Binding Cassette (ABC) Tcdb:3.A.1.203.1 (Uterus_r2517)
   H2O [cytosol] + ATP [cytosol] + "3a,7a,12a-Trihydroxy-5b-cholestanoic acid" [cytosol] => Hydrogen Ion [cytosol] + ADP [cytosol] + Phosphate [cytosol] + "3a,7a,12a-Trihydroxy-5b-cholestanoic acid" [compartment x]
   Genes: ABCD3
   MetaNetX MNXR106326

775. HMR_1623 (Uterus_HMR_1623), EC 1.1.1.270
   "3a,7a,12a-Trihydroxy-5b-cholestanoic acid" [cytosol] <=> "3a,7a,12a-Trihydroxy-5b-cholestanoic acid" [compartment x]

776. Transport of Docosapentenoylcoa into Peroxisomes. (Uterus_DCSPTN1COAtxc)
   H2O [cytosol] + ATP [cytosol] + "Docosa-4,7,10,13,16-pentaenoyl CoA" [cytosol] => Hydrogen Ion [cytosol] + ADP [cytosol] + Phosphate [cytosol] + "Docosa-4,7,10,13,16-pentaenoyl CoA" [compartment x]
   Genes: ABCD1 and ABCD2
   MetaNetX MNXR97195

777. HMR_1135 (Uterus_HMR_1135), EC 6.2.1.3
   20-Carboxy-leukotriene B4 [cytosol] <=> 20-Carboxy-leukotriene B4 [compartment x]

778. HMR_1242 (Uterus_HMR_1242)
   "20-COOH-10,11-Dihydro-Leukotriene B4" [cytosol] <=> "20-COOH-10,11-Dihydro-Leukotriene B4" [compartment x]

779. HMR_3106 (Uterus_HMR_3106)
   Acetyl-CoA [cytosol] <=> Acetyl-CoA [compartment x]

780. HMR_3867 (Uterus_HMR_3867), EC 3.1.1.13
   Formaldehyde [cytosol] <=> Formaldehyde [compartment x]

781. "ADP Transporter, Peroxisomal" (Breast_ADPtx)
   ADP [cytosol] <=> ADP [compartment x]
   MetaNetX MNXR95484

782. "AMP Transporter, Peroxisome" (Breast_AMPtp)
   AMP [cytosol] <=> AMP [compartment x]
   MetaNetX MNXR95830

783. Fatty Acid Intracellular Transport (Breast_ARACHDCOAtx)
   Arachidonyl-CoA [cytosol] <=> Arachidonyl-CoA [compartment x]
   MetaNetX MNXR95917

784. CO2 Peroxisomal Transport (Breast_CO2tp)
   CO2 [cytosol] <=> CO2 [compartment x]
   MetaNetX MNXR96810

785. "Transport of Coenzyme A, Peroxisome" (Breast_COAtp)
   CoA [cytosol] <=> CoA [compartment x]
   MetaNetX MNXR96815

786. Fatty Acid Intracellular Transport (Breast_DCSPTN1COAtx)
   "Docosa-4,7,10,13,16-pentaenoyl CoA" [cytosol] <=> "Docosa-4,7,10,13,16-pentaenoyl CoA" [compartment x]
   MetaNetX MNXR97194

787. "Lipid, Flip-Flop Intracellular Transport" (Breast_FRDPtr)
   Farnesyl pyrophosphate [compartment x] <=> Farnesyl pyrophosphate [endoplasmic reticulum]
   MetaNetX MNXR99646

788. "Glyoxylate Transport, Peroxisomal" (Breast_GLXtp)
   Glyoxylic acid [cytosol] <=> Glyoxylic acid [compartment x]
   MetaNetX MNXR100306

789. "Transport of Glycine, Passive, Peroxisomal" (Breast_GLYtp)
   Glycine [cytosol] <=> Glycine [compartment x]
   MetaNetX MNXR100371

790. Hydrogen Peroxide Peroxisomal Transport via Diffusion (Breast_H2O2tp)
   Hydrogen peroxide [cytosol] <=> Hydrogen peroxide [compartment x]
   MetaNetX MNXR98640

791. Hydroxymethylglutaryl Coenzyme A Reversible Peroxisomal Transport (Breast_HMGCOAtx)
   3-Hydroxy-3-methylglutaryl-CoA [cytosol] <=> 3-Hydroxy-3-methylglutaryl-CoA [compartment x]
   MetaNetX MNXR100661

792. "Transport of NADPH, Peroxisome" (Breast_NADPHtxu)
   NADPH [cytosol] => NADPH [compartment x]
   MetaNetX MNXR101894

793. "Transport of NADP, Peroxisome" (Breast_NADPtxu)
   NADP [compartment x] => NADP [cytosol]
   MetaNetX MNXR101896

794. "Transport of Oxygen, Peroxisomal" (Breast_O2tp)
   Oxygen [cytosol] <=> Oxygen [compartment x]
   MetaNetX MNXR102090

795. Fatty Acid Intracellular Transport (Breast_OCCOAtx)
   Octanoyl-CoA [cytosol] <=> Octanoyl-CoA [compartment x]
   MetaNetX MNXR102138

796. Oxalate Transport Out of Peroxisome (Breast_OXAtp)
   Oxalic acid [compartment x] => Oxalic acid [cytosol]
   MetaNetX MNXR102238

797. "Phosphate Transporter, Peroxisome" (Breast_PItx)
   Phosphate [cytosol] <=> Phosphate [compartment x]
   MetaNetX MNXR102871

798. "Transport of Sarcosine, Peroxisomal" (Breast_SARCStp)
   Sarcosine [cytosol] => Sarcosine [compartment x]
   MetaNetX MNXR104273

799. "Lipid, Flip-Flop Intracellular Transport" (Breast_THCHOLSTOICtm)
   "3a,7a,12a-Trihydroxy-5b-cholestanoic acid" [mitochondrion] <=> "3a,7a,12a-Trihydroxy-5b-cholestanoic acid" [compartment x]
   MetaNetX MNXR104803

800. Mct 1 Transport Reaction (Breast_r0954)
   Mevalonic acid [cytosol] <=> Mevalonic acid [compartment x]
   Genes: SLC16A1
   MetaNetX MNXR105406

801. Cot Facilitated Diffusion (Breast_r0997)
   L-Carnitine [cytosol] + L-Octanoylcarnitine [compartment x] => L-Carnitine [compartment x] + L-Octanoylcarnitine [cytosol]
   Genes: CROT
   MetaNetX MNXR105416

802. Reversible Transport of L-Carnitine in Peroxisome (Breast_CRNrtx)
   L-Carnitine [cytosol] <=> L-Carnitine [compartment x]

803. Free Diffusion (Breast_r1428)
   Dihydroxyacetone phosphate [cytosol] <=> Dihydroxyacetone phosphate [compartment x]
   MetaNetX MNXR97366

804. Free Diffusion (Breast_r1429)
   Glycerol 3-phosphate [cytosol] <=> Glycerol 3-phosphate [compartment x]

805. ATP-Binding Cassette (ABC) Tcdb:3.A.1.203.3 (Breast_r2497)
   H2O [cytosol] + ATP [cytosol] + Arachidonic acid [cytosol] => Hydrogen Ion [cytosol] + ADP [cytosol] + Phosphate [cytosol] + Arachidonic acid [compartment x]
   Genes: ABCD1
   MetaNetX MNXR105486

806. "H Transporter, Peroxisome" (Breast_Htx)
   Hydrogen Ion [cytosol] <=> Hydrogen Ion [compartment x]
   MetaNetX MNXR100765

807. Major Facilitator (Mfs) Tcdb:2.A.1.13.1 (Breast_r2516)
   Hydrogen Ion [compartment x] + L-Lactic acid [compartment x] <=> Hydrogen Ion [cytosol] + L-Lactic acid [cytosol]
   Genes: SLC16A1
   MetaNetX MNXR101277

808. ATP-Binding Cassette (ABC) Tcdb:3.A.1.203.1 (Breast_r2517)
   H2O [cytosol] + ATP [cytosol] + "3a,7a,12a-Trihydroxy-5b-cholestanoic acid" [cytosol] => Hydrogen Ion [cytosol] + ADP [cytosol] + Phosphate [cytosol] + "3a,7a,12a-Trihydroxy-5b-cholestanoic acid" [compartment x]
   Genes: ABCD3
   MetaNetX MNXR106326

809. Transport of Acetylcarnitine from Peroxisomes to Cytosol (Breast_C2tcx)
   L-Acetylcarnitine [compartment x] <=> L-Acetylcarnitine [cytosol]
   Genes: SLC25A20

810. Transport of Docosapentenoylcoa into Peroxisomes. (Breast_DCSPTN1COAtxc)
   H2O [cytosol] + ATP [cytosol] + "Docosa-4,7,10,13,16-pentaenoyl CoA" [cytosol] => Hydrogen Ion [cytosol] + ADP [cytosol] + Phosphate [cytosol] + "Docosa-4,7,10,13,16-pentaenoyl CoA" [compartment x]
   Genes: ABCD1 and ABCD2
   MetaNetX MNXR97195

811. Transport of Stearidonylcoa into Peroxisomes. (Breast_STRDNCCOAtxc)
   H2O [cytosol] + ATP [cytosol] + Stearidonoyl CoA [cytosol] => Hydrogen Ion [cytosol] + ADP [cytosol] + Phosphate [cytosol] + Stearidonoyl CoA [compartment x]
   Genes: ABCD1
   MetaNetX MNXR104601

812. HMR_1135 (Breast_HMR_1135), EC 6.2.1.3
   20-Carboxy-leukotriene B4 [cytosol] <=> 20-Carboxy-leukotriene B4 [compartment x]

813. HMR_1242 (Breast_HMR_1242)
   "20-COOH-10,11-Dihydro-Leukotriene B4" [cytosol] <=> "20-COOH-10,11-Dihydro-Leukotriene B4" [compartment x]

814. HMR_3867 (Breast_HMR_3867), EC 3.1.1.13
   Formaldehyde [cytosol] <=> Formaldehyde [compartment x]

815. Fatty Acid Intracellular Transport (Cervix_ARACHCOAtx)
   Eicosanoyl-CoA [cytosol] <=> Eicosanoyl-CoA [compartment x]
   MetaNetX MNXR95914

816. Fatty Acid Intracellular Transport (Cervix_ARACHDCOAtx)
   Arachidonyl-CoA [cytosol] <=> Arachidonyl-CoA [compartment x]
   MetaNetX MNXR95917

817. "Transport of Coenzyme A, Peroxisome" (Cervix_COAtp)
   CoA [cytosol] <=> CoA [compartment x]
   MetaNetX MNXR96815

818. Fatty Acid Intracellular Transport (Cervix_DCSPTN1COAtx)
   "Docosa-4,7,10,13,16-pentaenoyl CoA" [cytosol] <=> "Docosa-4,7,10,13,16-pentaenoyl CoA" [compartment x]
   MetaNetX MNXR97194

819. "Transport of FADH2, Peroxisomal" (Cervix_FADH2tx)
   FADH [cytosol] <=> FADH [compartment x]
   MetaNetX MNXR99212

820. "Transport of FAD, Peroxisomal" (Cervix_FADtx)
   FAD [cytosol] <=> FAD [compartment x]
   MetaNetX MNXR99217

821. "Transport of Glycine, Passive, Peroxisomal" (Cervix_GLYtp)
   Glycine [cytosol] <=> Glycine [compartment x]
   MetaNetX MNXR100371

822. Hydrogen Peroxide Peroxisomal Transport via Diffusion (Cervix_H2O2tp)
   Hydrogen peroxide [cytosol] <=> Hydrogen peroxide [compartment x]
   MetaNetX MNXR98640

823. Hydroxymethylglutaryl Coenzyme A Reversible Peroxisomal Transport (Cervix_HMGCOAtx)
   3-Hydroxy-3-methylglutaryl-CoA [cytosol] <=> 3-Hydroxy-3-methylglutaryl-CoA [compartment x]
   MetaNetX MNXR100661

824. "Transport of NADPH, Peroxisome" (Cervix_NADPHtxu)
   NADPH [cytosol] => NADPH [compartment x]
   MetaNetX MNXR101894

825. "Transport of NADP, Peroxisome" (Cervix_NADPtxu)
   NADP [compartment x] => NADP [cytosol]
   MetaNetX MNXR101896

826. "Transport of Oxygen, Peroxisomal" (Cervix_O2tp)
   Oxygen [cytosol] <=> Oxygen [compartment x]
   MetaNetX MNXR102090

827. "Transport of Sarcosine, Peroxisomal" (Cervix_SARCStp)
   Sarcosine [cytosol] => Sarcosine [compartment x]
   MetaNetX MNXR104273

828. Sterol Carrier Protein 2 (Cervix_SCP21x)
   Phytanoyl Coenzyme A [cytosol] <=> Phytanoyl Coenzyme A [compartment x]
   Genes: SCP2
   MetaNetX MNXR104293

829. Fatty Acid Intracellular Transport (Cervix_STCOAtx)
   Stearoyl-CoA [cytosol] <=> Stearoyl-CoA [compartment x]
   MetaNetX MNXR104598

830. Mct 1 Transport Reaction (Cervix_r0954)
   Mevalonic acid [cytosol] <=> Mevalonic acid [compartment x]
   Genes: SLC16A1
   MetaNetX MNXR105406

831. Cot Facilitated Diffusion (Cervix_r0997)
   L-Carnitine [cytosol] + L-Octanoylcarnitine [compartment x] => L-Carnitine [compartment x] + L-Octanoylcarnitine [cytosol]
   Genes: CROT
   MetaNetX MNXR105416

832. Reversible Transport of L-Carnitine in Peroxisome (Cervix_CRNrtx)
   L-Carnitine [cytosol] <=> L-Carnitine [compartment x]

833. Facilitated Diffusion (Cervix_r1003)
   L-Carnitine [cytosol] + Linoleyl carnitine [compartment x] => L-Carnitine [compartment x] + Linoleyl carnitine [cytosol]
   MetaNetX MNXR105419

834. Transport of Docosapentenoylcoa into Peroxisomes. (Cervix_DCSPTN1COAtxc)
   H2O [cytosol] + ATP [cytosol] + "Docosa-4,7,10,13,16-pentaenoyl CoA" [cytosol] => Hydrogen Ion [cytosol] + ADP [cytosol] + Phosphate [cytosol] + "Docosa-4,7,10,13,16-pentaenoyl CoA" [compartment x]
   Genes: ABCD1 and ABCD2
   MetaNetX MNXR97195

835. "H Transporter, Peroxisome" (Cervix_Htx)
   Hydrogen Ion [cytosol] <=> Hydrogen Ion [compartment x]
   MetaNetX MNXR100765

836. Major Facilitator (Mfs) Tcdb:2.A.1.13.1 (Cervix_r2516)
   Hydrogen Ion [compartment x] + L-Lactic acid [compartment x] <=> Hydrogen Ion [cytosol] + L-Lactic acid [cytosol]
   Genes: SLC16A1
   MetaNetX MNXR101277

837. Transport of Phytanoylcoa from Cytosol to Peroxisomes. (Cervix_SCP21cx)
   H2O [cytosol] + ATP [cytosol] + Phytanoyl Coenzyme A [cytosol] => Hydrogen Ion [cytosol] + ADP [cytosol] + Phosphate [cytosol] + Phytanoyl Coenzyme A [compartment x]
   Genes: ABCD3
   MetaNetX MNXR104292

838. Transport of Stearidonylcoa into Peroxisomes. (Cervix_STRDNCCOAtxc)
   H2O [cytosol] + ATP [cytosol] + Stearidonoyl CoA [cytosol] => Hydrogen Ion [cytosol] + ADP [cytosol] + Phosphate [cytosol] + Stearidonoyl CoA [compartment x]
   Genes: ABCD1
   MetaNetX MNXR104601

839. Transport Reaction for Malate (Cervix_MAL_Ltx)
   L-Malic acid [compartment x] <=> L-Malic acid [cytosol]
   MetaNetX MNXR101367

840. "Transport of Hexanoate, Peroxisome" (Cervix_HXCOAtx)
   Hexanoyl-CoA [compartment x] <=> Hexanoyl-CoA [cytosol]

841. "Transport of Hexanoate (N-C6:0), Peroxisome" (Cervix_HXAt2)
   Hexanoate (N-C6:0) [compartment x] <=> Hexanoate (N-C6:0) [cytosol]

842. "Transport of 3-Hydroxy-Adipate, Peroxisomal" (Cervix_3HADPACtxc)
   3-Hydroxy-Adipate [compartment x] => 3-Hydroxy-Adipate [cytosol]

843. HMR_3106 (Cervix_HMR_3106)
   Acetyl-CoA [cytosol] <=> Acetyl-CoA [compartment x]

844. HMR_3867 (Cervix_HMR_3867), EC 3.1.1.13
   Formaldehyde [cytosol] <=> Formaldehyde [compartment x]

845. HMR_9680 (Cervix_HMR_9680)
   Oxalacetic acid [compartment x] <=> Oxalacetic acid [cytosol]

846. Acetoacetate Intracellular Transport Unknown Mechanism (Bcells_ACACtx)
   Acetoacetic acid [cytosol] <=> Acetoacetic acid [compartment x]
   MetaNetX MNXR95208

847. "AMP Transporter, Peroxisome" (Bcells_AMPtp)
   AMP [cytosol] <=> AMP [compartment x]
   MetaNetX MNXR95830

848. "ATP Transporter, Peroxisomal" (Bcells_ATPtx)
   ATP [cytosol] <=> ATP [compartment x]
   MetaNetX MNXR96140

849. "Transport of Coenzyme A, Peroxisome" (Bcells_COAtp)
   CoA [cytosol] <=> CoA [compartment x]
   MetaNetX MNXR96815

850. "Phosphate Transporter, Peroxisome" (Bcells_PItx)
   Phosphate [cytosol] <=> Phosphate [compartment x]
   MetaNetX MNXR102871

851. Sterol Carrier Protein 2 (Bcells_SCP22x)
   "4,8 Dimethylnonanoyl Coenzyme A" [cytosol] <=> "4,8 Dimethylnonanoyl Coenzyme A" [compartment x]
   Genes: SCP2
   MetaNetX MNXR104294

852. "Lipid, Flip-Flop Intracellular Transport" (Bcells_THCHOLSTOICtm)
   "3a,7a,12a-Trihydroxy-5b-cholestanoic acid" [mitochondrion] <=> "3a,7a,12a-Trihydroxy-5b-cholestanoic acid" [compartment x]
   MetaNetX MNXR104803